One subsystem of AGORA2 Escherichia coli DEC7D, a genome-scale metabolic model of Escherichia coli DEC7D, version 2.01: 29 reactions and 39 genes.

1. 5-dehydro-D-gluconate reductase, EC 1.1.1.69
   5-Dehydro-D-gluconate + H+ + NADPH ⇌ D-gluconate + NADP+  (cytosol)
   MetaNetX MNXR7181

2. gluconokinase, EC 2.7.1.12
   ATP + D-gluconate → 6-Phospho-D-gluconate + ADP + H+  (cytosol)
   Genes: (BC04_RS05510 or WP_000108330.1) or (WP_000108330.1 or BC04_RS05510)
   Rhea 19436; KEGG R01737; MetaNetX MNXR100390

3. 6-phosphogluconate dehydratase, EC 4.2.1.12
   6-Phospho-D-gluconate → 2-Dehydro-3-deoxy-D-gluconate 6-phosphate + H2O  (cytosol)
   Genes: 868168.3.2179_2.peg
   MetaNetX MNXR1874

4. 2-dehydro-3-deoxy-phosphogluconate aldolase, EC 4.1.2.14
   2-Dehydro-3-deoxy-D-gluconate 6-phosphate → Glyceraldehyde 3-phosphate + Pyruvate  (cytosol)

5. 2-Deoxy-D-ribose-5-phosphate acetaldehyde-lyase, EC 4.1.2.4
   2-deoxy-D-ribose 5-phosphate(2-) ⇌ Acetaldehyde + Glyceraldehyde 3-phosphate  (cytosol)
   Genes: BC04_RS23545
   MetaNetX MNXR50871

6. Transaldolase, EC 2.2.1.2
   Glyceraldehyde 3-phosphate + Sedoheptulose 7-phosphate ⇌ D-Erythrose 4-phosphate + D-Fructose 6-phosphate  (cytosol)
   Genes: 868168.3.184_41.peg or 868168.3.2871_41.peg
   KEGG R01827; MetaNetX MNXR104715

7. Sedoheptulose 1,7-bisphosphate D-glyceraldehyde-3-phosphate-lyase, EC 4.1.2.13
   Sedoheptulose 1,7-bisphosphate ⇌ Dihydroxyacetone phosphate + D-Erythrose 4-phosphate  (cytosol)
   Genes: BC04_RS08130 or BC04_RS12835 or WP_000440775.1
   MetaNetX MNXR2186

8. Transketolase, EC 2.2.1.1
   D-Erythrose 4-phosphate + D-xylulose 5-phosphate(2-) ⇌ D-Fructose 6-phosphate + Glyceraldehyde 3-phosphate  (cytosol)
   Genes: 868168.3.2872_42.peg or 868168.3.3569_42.peg
   KEGG R01830; MetaNetX MNXR104869

9. D-xylulose-5-phosphate:thiamin diphosphate glycolaldehydetransferase
   H+ + Thiamine diphosphate + D-xylulose 5-phosphate(2-) ⇌ alpha,beta-Dihydroxyethyl-ThDP + Glyceraldehyde 3-phosphate  (cytosol)
   Genes: WP_000006815.1

10. Transketolase, EC 2.2.1.1
   alpha-D-Ribose 5-phosphate + D-xylulose 5-phosphate(2-) ⇌ Glyceraldehyde 3-phosphate + Sedoheptulose 7-phosphate  (cytosol)
   Genes: 868168.3.2872_42.peg or 868168.3.3569_42.peg
   MetaNetX MNXR104868

11. ATPSedoheptulose 7-phosphate 1-phosphotransferase, EC 2.7.1.11
   ATP + Sedoheptulose 7-phosphate → ADP + H+ + Sedoheptulose 1,7-bisphosphate  (cytosol)
   Genes: BC04_RS02760
   MetaNetX MNXR4174

12. Phosphogluconate Dehydrogenase, EC 1.1.1.351, 1.1.1.44
   6-Phospho-D-gluconate + NADP+ → CO2 + NADPH + D-ribulose 5-phosphate(2-)  (cytosol)
   Genes: 868168.3.2453_18.peg
   Rhea 10119; KEGG R01528; MetaNetX MNXR100389

13. Ribulose 5-Phosphate 3-Epimerase, EC 5.1.3.1
   D-ribulose 5-phosphate(2-) ⇌ D-xylulose 5-phosphate(2-)  (cytosol)
   Genes: WP_000816280.1 or BC04_RS05770
   KEGG R01529; MetaNetX MNXR104083

14. Ribose-5-Phosphate Isomerase, EC 5.3.1.6
   alpha-D-Ribose 5-phosphate ⇌ D-ribulose 5-phosphate(2-)  (cytosol)
   MetaNetX MNXR104084

15. Deoxyribokinase, EC 2.7.1.15
   ATP + 2-deoxy-D-ribose → 2-deoxy-D-ribose 5-phosphate(2-) + ADP + H+  (cytosol)
   Genes: BC04_RS03700 or WP_000350265.1 or BC04_RS24150 or BC04_RS07505 or WP_001384921.1 or WP_000621663.1
   Rhea 30874; KEGG R02750; MetaNetX MNXR97781

16. 2-Deoxy-D-Ribose 1-Phosphate 1, 5-Phosphomutase Ec:5.4.2.7
   2-Deoxy-D-ribose 1-phosphate ⇌ 2-deoxy-D-ribose 5-phosphate(2-)  (cytosol)
   Genes: (WP_000816471.1 or WP_000090624.1 or BC04_RS23535) or BC04_RS01520
   MetaNetX MNXR4396

17. glucose 6-phosphate dehydrogenase
   D-Glucose 6-phosphate + NADP+ → 6-phospho-D-glucono-1,5-lactone + H+ + NADPH  (cytosol)
   Genes: BC04_RS14310 or WP_000301727.1

18. 6-Phosphogluconolactonase, EC 3.1.1.31
   6-phospho-D-glucono-1,5-lactone + H2O → 6-Phospho-D-gluconate + H+  (cytosol)
   Genes: 868168.3.977_32.peg
   Rhea 12559; KEGG R02035; MetaNetX MNXR102539

19. Glucose dehydrogenase (ubiquinone-8 as acceptor), periplasmatic
   D-glucose [periplasm] + H2O [periplasm] + Ubiquinone-8 [cytosol] → D-gluconate [periplasm] + H+ [periplasm] + Ubiquinol-8 [cytosol]

20. beta-D-Glucose:quinone 1-oxoreductase (menaquinone)
   beta D-glucose + Menaquinone 8 ⇌ Gluconolactone + Menaquinol 8  (cytosol)
   Genes: 868168.3.299_17.peg

21. beta-D-Glucose:quinone 1-oxoreductase (ubiquinone), irreversible
   beta D-glucose + Ubiquinone-8 → Gluconolactone + Ubiquinol-8  (cytosol)
   Genes: 868168.3.299_17.peg

22. ATP:Sedoheptulose 1-Phosphotransferase, EC 2.7.1.3
   Sedoheptulose + ATP ⇌ Sedoheptulose 1-phosphate + ADP + H+  (cytosol)
   Genes: BC04_RS02445
   KEGG R03819

23. L-idonate 5-dehydrogenase, EC 1.1.1.264
   5-Dehydro-D-gluconate + H+ + NADH ⇌ L-Idonate + NAD+  (cytosol)
   MetaNetX MNXR21918

24. Phosphopentomutase, EC 5.4.2.-, 5.4.2.2, 5.4.2.7
   alpha-D-Ribose 1-phosphate ⇌ alpha-D-Ribose 5-phosphate  (cytosol)
   Genes: (BC04_RS23535 or WP_000816471.1 or WP_000090624.1) or (WP_000775800.1 or BC04_RS16930) or BC04_RS01520
   MetaNetX MNXR103115

25. Phosphoribosylpyrophosphate Synthetase, EC 2.7.6.1
   ATP + alpha-D-Ribose 5-phosphate ⇌ AMP + H+ + 5-Phospho-alpha-D-ribose 1-diphosphate  (cytosol)
   Genes: WP_001298109.1 or BC04_RS17460
   MetaNetX MNXR103215

26. Ribokinase, EC 2.7.1.15
   ATP + D-ribose → ADP + H+ + alpha-D-Ribose 5-phosphate  (cytosol)
   Genes: BC04_RS03700 or WP_000350265.1 or BC04_RS24150 or WP_000621663.1 or WP_001384921.1 or BC04_RS07505
   MetaNetX MNXR103431

27. D-Ribulokinase, EC 2.7.1.47
   ATP + D-ribulose → ADP + H+ + D-ribulose 5-phosphate(2-)  (cytosol)
   Genes: (BC04_RS23160 or WP_000951786.1) or (BC04_RS12800 or WP_001195605.1)

28. L-ribulokinase (L-ribulose), EC 2.7.1.16
   ATP + L-Ribulose → ADP + H+ + L-Ribulose 5-phosphate  (cytosol)
   Genes: WP_000951786.1 or BC04_RS23160
   MetaNetX MNXR5448

29. Xylulokinase, EC 2.7.1.17
   ATP + D-xylulose → ADP + H+ + D-xylulose 5-phosphate(2-)  (cytosol)
   KEGG R01639; MetaNetX MNXR105255

Genes: BC04_RS03700, WP_000350265.1, BC04_RS24150, BC04_RS07505, WP_001384921.1, WP_000621663.1, BC04_RS23545, 868168.3.2179_2.peg, BC04_RS08130, BC04_RS12835, WP_000440775.1, BC04_RS14310, WP_000301727.1, 868168.3.2453_18.peg, BC04_RS05510, WP_000108330.1, 868168.3.299_17.peg, BC04_RS02445, BC04_RS02760, 868168.3.977_32.peg, BC04_RS23535, WP_000816471.1, WP_000090624.1, WP_000775800.1, BC04_RS16930, BC04_RS01520, WP_001298109.1, BC04_RS17460, BC04_RS23160, WP_000951786.1, BC04_RS12800, WP_001195605.1, WP_000816280.1, BC04_RS05770, 868168.3.184_41.peg, 868168.3.2871_41.peg, WP_000006815.1, 868168.3.2872_42.peg, 868168.3.3569_42.peg

Subsystem: Pentose phosphate pathway